One subsystem of KBase model GCF_000023825.1, a genome-scale metabolic model of Pedobacter heparinus DSM 2366: 5 reactions and 6 genes.
The model file names no subsystems; reactions are grouped by the subsystem or pathway that their identifiers have in BiGG, VMH, KEGG or MetaCyc, so a group may be only a fragment of its pathway.

- H2O [cytosol] + ATP [cytosol] + Cd2+ [cytosol] => ADP [cytosol] + Phosphate [cytosol] + H+ [cytosol] + Cd2+ [extracellular space]. Cadmium-translocating P-type ATPase (EC 3.6.3.3, 3.6.3.46, 3.A.3.-.-), encoded by PHEP_RS15190 and PHEP_RS13305.
- H2O [cytosol] + ATP [cytosol] + Fe2+ [extracellular space] => ADP [cytosol] + Phosphate [cytosol] + H+ [cytosol] + Fe2+ [cytosol]. iron (II) transport via ABC system, encoded by PHEP_RS19090.
- H2O [cytosol] + ATP [cytosol] + K+ [extracellular space] => ADP [cytosol] + Phosphate [cytosol] + H+ [cytosol] + K+ [cytosol]. K(+)-importing ATPase (EC 3.6.3.10, 3.6.3.12, 7.2.2.d), encoded by PHEP_RS12425 or PHEP_RS12430 or PHEP_RS12420.
- H2O [cytosol] + ATP [cytosol] + fe3 [extracellular space] => ADP [cytosol] + Phosphate [cytosol] + H+ [cytosol] + fe3 [cytosol]. ATP phosphohydrolase (ferric-ion-transporting) (EC 3.6.3.30, 7.2.2.e), no gene assigned.
- H2O [cytosol] + ATP [cytosol] + Hg2+ [cytosol] => ADP [cytosol] + Phosphate [cytosol] + H+ [cytosol] + Hg2+ [extracellular space]. Mercury (Hg+2) ABC transporter, encoded by PHEP_RS15190 and PHEP_RS13305.

Subsystem: Inorganic Ion Transport and Metabolism